Pathway: Monobactam biosynthesis - Listeria monocytogenes SLCC2540 (serotype 3b)
KEGG pathway lmot00261
Organism: Listeria monocytogenes SLCC2540 (serotype 3b) (Prokaryotes > Bacteria > Bacilli > Listeria)
Genes are placed on KEGG's reference pathway by orthology. The organism may not use every step.
Class: Metabolism > Biosynthesis of other secondary metabolites

Monobactams are beta-lactam antibiotics containing a monocyclic beta-lactam nucleus, which is structurally different from penicillin and cephalosporin core structures with another fused ring. This diagram shows biosynthesis of nocardicin A, a naturally occurring monobactam, via the pentapeptide formed by condensation of L-4-hydroxyphenylglycine (L-pHPG), L-arginine and L-serine. Other naturally occurring monobactams are also shown but the biosynthetic pathway is not yet fully characterized. Sulfazecin and other 3-aminomonobactamic acid derivatives are derived from serine or threonine, and tabtoxinine-beta-lactam is a phytotoxin. Aztreonam, a synthetic monobactam originally isolated as SQ 26,180 from Chromobacterium violaceum, is the first clinically used monobactam.

## Reactions
  L-Aspartate => 4-Phospho-L-aspartate. ATP + L-Aspartate <=> ADP + 4-Phospho-L-aspartate (R00480, EC 2.7.2.4). Catalysed by aspartate kinase: LMOSLCC2540_1215, dapG (LMOSLCC2540_1515), LMOSLCC2540_2409.
  Pyruvate + L-Aspartate 4-semialdehyde => (2S,4S)-4-Hydroxy-2,3,4,5-tetrahydrodipicolinate. L-Aspartate 4-semialdehyde + Pyruvate <=> (2S,4S)-4-Hydroxy-2,3,4,5-tetrahydrodipicolinate + H2O (R10147, EC 4.3.3.7). Catalysed by 4-hydroxy-tetrahydrodipicolinate synthase: dapA (LMOSLCC2540_1514).
  (2S,4S)-4-Hydroxy-2,3,4,5-tetrahydrodipicolinate => 2,3,4,5-Tetrahydrodipicolinate. 2,3,4,5-Tetrahydrodipicolinate + NAD+ + H2O <=> (2S,4S)-4-Hydroxy-2,3,4,5-tetrahydrodipicolinate + NADH + H+ (R04198, EC 1.17.1.8). Catalysed by 4-hydroxy-tetrahydrodipicolinate reductase: dapB (LMOSLCC2540_1988).
  (2S,4S)-4-Hydroxy-2,3,4,5-tetrahydrodipicolinate => 2,3,4,5-Tetrahydrodipicolinate. 2,3,4,5-Tetrahydrodipicolinate + NADP+ + H2O <=> (2S,4S)-4-Hydroxy-2,3,4,5-tetrahydrodipicolinate + NADPH + H+ (R04199, EC 1.17.1.8). Catalysed by 4-hydroxy-tetrahydrodipicolinate reductase: dapB.

## Other genes on the map
  asd (LMOSLCC2540_1516): aspartate-semialdehyde dehydrogenase [K00133; EC 1.2.1.11]
